Phosphonate and phosphinate metabolism in Bacillus amyloliquefaciens Y2
Subsystem of Path2Models BMID000000142839, a genome-scale metabolic model of Bacillus amyloliquefaciens Y2. It holds 2 reactions and 2 genes.
The model assigns no subsystems; reactions are grouped by the KEGG pathway of their KEGG reaction, so a group may be only a fragment of its pathway. Arrows are two-way because the pipeline did not curate directions.

1. phosphoenolpyruvate 2,3-phosphonomutase, EC 5.4.2.9
   H(+) + phosphoenolpyruvate <=> 3-phosphonatopyruvate  (intracellular)
   Genes: MUS_0647

2. acetyl-CoA:demethylphosphinothricin N-acetyltransferase, EC 2.3.1.-
   H(+) + CoA + N-acetyl demethylphosphinothricin <=> acetyl-CoA(4-) + demethyl-phosphinothricin  (intracellular)
   Genes: MUS_4022

Genes: MUS_0647, MUS_4022